One subsystem of output_orthofinder_from_HS (PaulineGHG/aucomana), a genome-scale metabolic model of an organism or community that the file does not name: 3 reactions and 3 genes.

1. hydroxyethylthiazole kinase
   ATP + 5-(2-hydroxyethyl)-4-methylthiazole -> H+ + ADP + 4-methyl-5-(2-phosphooxyethyl)thiazole  (cytosol)
   Genes: ECIAI1_2178

2. thiamine-phosphate pyrophosphorylase
   4-methyl-5-(2-phosphooxyethyl)thiazole + 4-amino-2-methyl-5-(diphosphooxymethyl)pyrimidine + H+ -> thiamine phosphate + diphosphate  (cytosol)
   Genes: ECIAI1_4208

3. thiamine-monophosphate kinase
   thiamine phosphate + ATP -> thiamine diphosphate + ADP  (cytosol)
   Genes: ECIAI1_0417

Genes: ECIAI1_0417, ECIAI1_4208, ECIAI1_2178

Subsystem: thiamine salvage II